One subsystem of 170573.5 (emmamglass/ProbioticsAndWomensHealth), a genome-scale metabolic model of Staphylococcus pettenkoferi: 19 reactions and 24 genes.
The model file names no subsystems; reactions are grouped by the subsystem or pathway that their identifiers have in BiGG, VMH, KEGG or MetaCyc, so a group may be only a fragment of its pathway.
Gene identifiers with a prefix, such as ful:C4N20_13790, appear to be sequence matches in KEGG and can belong to other species.

1. L-Arogenate hydro-lyase (decarboxylating), EC 4.2.1.51, 4.2.1.91
   Pretyrosine + H+ => L-Phenylalanine + H2O + CO2  (cytosol)
   Genes: ful:C4N20_13790 or fha:CDV26_08195

2. ATP:shikimate 3-phosphotransferase, EC 2.7.1.71
   Shikimate + ATP <=> ADP + H+ + 3-phosphoshikimate  (cytosol)
   Genes: spet:CEP67_02165

3. 3-Phosphoshikimate 1-Carboxyvinyltransferase, EC 2.5.1.19
   3-phosphoshikimate + Phosphoenolpyruvate => 5-O--1-Carboxyvinyl-3-phosphoshikimate + Phosphate  (cytosol)
   Genes: spet:CEP67_01870 or elt:FGE20_03965

4. Chorismate Synthase, EC 4.2.3.5
   5-O--1-Carboxyvinyl-3-phosphoshikimate => Phosphate + Chorismate  (cytosol)
   Genes: spet:CEP67_01880

5. ANS, EC 4.1.3.27
   L-Glutamine + Chorismate => Pyruvate + L-Glutamate + H+ + Anthranilate  (cytosol)
   Genes: spet:CEP67_01465 or spet:CEP67_01460

6. ANPRT, EC 2.4.2.18
   Anthranilate + PRPP => N-5-phosphoribosyl-anthranilate + PPi + H+  (cytosol)
   Genes: sxy:BE24_04210 or daa:AKL17_1428 or ssif:AL483_04865

7. Pra Isomerase, EC 5.3.1.24
   N-5-phosphoribosyl-anthranilate <=> 1-(2-carboxyphenylamino)-1-deoxyribulose 5-phosphate  (cytosol)
   Genes: spet:CEP67_01480

8. 1-(2-Carboxyphenylamino)-1-deoxy-D-ribulose-5-phosphate, EC 4.1.1.48
   1-(2-carboxyphenylamino)-1-deoxyribulose 5-phosphate + H+ => Indoleglycerol phosphate + H2O + CO2  (cytosol)
   Genes: spet:CEP67_01475

9. (1S,2R)-1-C-(Indol-3-Yl)Glycerol 3-Phosphate D-Glyceraldehyde-3-Phosphate-Lyase, EC 4.1.2.8, 4.2.1.20
   Indoleglycerol phosphate <=> indol + Glyceraldehyde3-phosphate  (cytosol)
   Genes: spet:CEP67_01490 or spet:CEP67_01485

10. L-Serine hydro-lyase (adding indoleglycerol-phosphate), EC 4.2.1.122, 4.2.1.20
   L-Serine + indol => L-Tryptophan + H2O  (cytosol)
   Genes: spet:CEP67_01490 or spet:CEP67_01485

11. Chorismate Pyruvate-Lyase (Amino-Accepting; Anthranilate-Forming), EC 4.1.3.27
   NH3 + Chorismate => H2O + Pyruvate + H+ + Anthranilate  (cytosol)
   Genes: spet:CEP67_01465 or spet:CEP67_01460

12. Chorismate Mutase, EC 5.4.99.5
   Chorismate => Prephenate  (cytosol)
   Genes: spet:CEP67_02690 or spet:CEP67_03130

13. Prephenate Dehydratase, EC 4.2.1.51, 4.2.1.91
   Prephenate + H+ => Phenylpyruvate + H2O + CO2  (cytosol)
   Genes: ful:C4N20_13790 or fha:CDV26_08195

14. Prephenate Dehydrogenase, EC 1.3.1.12
   NAD + Prephenate => NADH + CO2 + p-hydroxyphenylpyruvate  (cytosol)
   Genes: spet:CEP67_01450

15. L-arogenate:2-oxoglutarate aminotransferase, EC 2.6.1.57, 2.6.1.78
   Oxaloacetate + Pretyrosine <=> L-Aspartate + Prephenate  (cytosol)
   Genes: mdv:C5Q96_00430

16. Shikimate 5-Dehydrogenase, EC 1.1.1.25, 1.1.1.282
   NADP + Shikimate <=> NADPH + H+ + 3-Dehydroshikimate  (cytosol)
   Genes: puv:PUV_21100 or spet:CEP67_02445 or msu:MS0133

17. 3-DEHYDROQUINATE-DEHYDRATASE-RXN, EC 4.2.1.10
   5-Dehydroquinate <=> 3-Dehydroshikimate + H2O  (cytosol)
   Genes: spet:CEP67_11330 or puv:PUV_21100

18. Dahpsyn-Rxn.N, EC 2.5.1.54, 4.1.2.15
   H2O + Phosphoenolpyruvate + D-Erythrose4-phosphate => DAHP + Phosphate  (cytosol)
   Genes: spet:CEP67_03130

19. 3-Dehydroquinate-Synthase-Rxn.D, EC 4.2.3.4
   DAHP => Phosphate + 5-Dehydroquinate  (cytosol)
   Genes: spet:CEP67_01875

Subsystem: Phenylalanine, tyrosine and tryptophan biosynthesis